# Cardiolipin Biosynthesis CL(18:0/18:1(11Z)/20:4(5Z,8Z,11Z,14Z)/20:4(8Z,11Z,14Z,17Z)) (SMP0099200, PW100223)

Organism: Drosophila melanogaster
Category: Metabolic

## Reactions
1. NADH + Dihydroxyacetone phosphate + Hydrogen Ion => NAD + Glycerol 3-phosphate; catalysed by Glycerol-3-phosphate dehydrogenase [NAD(+)], cytoplasmic (Gpdh)
2. Stearoyl-CoA + Glycerol 3-phosphate => Coenzyme A + LPA(18:0/0:0); catalysed by BcDNA.GH07066 (mino)
3. LPA(18:0/0:0) + cis-Vaccenoyl-CoA => Coenzyme A + PA(18:0/18:1(11Z)); catalysed by 1-acyl-sn-glycerol-3-phosphate acyltransferase (Agpat1)
4. Transport: PA(18:0/18:1(11Z)) [Mitochondrial Outer Membrane] => PA(18:0/18:1(11Z)) [Mitochondrial Inner Membrane]
5. Cytidine triphosphate + PA(18:0/18:1(11Z)) => CDP-DG(18:0/18:1(11Z)) + Pyrophosphate; catalysed by Phosphatidate cytidylyltransferase (CdsA-RA); EC 2.7.7.41
6. CDP-DG(18:0/18:1(11Z)) + Glycerol 3-phosphate => Cytidine monophosphate + PGP(18:0/18:1(11Z)); catalysed by CDP-diacylglycerol--glycerol-3-phosphate 3-phosphatidyltransferase (PL D); EC 2.7.8.5
7. Water + PGP(18:0/18:1(11Z)) => PG(18:0/18:1(11Z)) + Phosphate; catalysed by Phosphatidylglycerophosphatase and protein-tyrosine phosphatase 1 (PTPMT1)
8. PG(18:0/18:1(11Z)) + CDP-DG(20:4(5Z,8Z,11Z,14Z)/20:4(8Z,11Z,14Z,17Z)) => Cytidine monophosphate + CL(18:0/18:1(11Z)/20:4(5Z,8Z,11Z,14Z)/20:4(8Z,11Z,14Z,17Z)); catalysed by Probable cardiolipin synthase (CMP-forming) (CLS)

## Linked pathways
Glycolysis via Dihydroxyacetone phosphate

## Proteins
Phosphatidate cytidylyltransferase (CdsA-RA, B6IDT4); BcDNA.GH07066 (mino, Q9Y137); 1-acyl-sn-glycerol-3-phosphate acyltransferase (Agpat1, Q9VYJ4); Glycerol-3-phosphate dehydrogenase [NAD(+)], cytoplasmic (Gpdh, Q9VML0); CDP-diacylglycerol--glycerol-3-phosphate 3-phosphatidyltransferase (PL D, Q9VE36); Phosphatidylglycerophosphatase and protein-tyrosine phosphatase 1 (PTPMT1, Q9VCI6); Probable cardiolipin synthase (CMP-forming) (CLS, Q9VBN4)

## Metabolites
CDP-DG(18:0/18:1(11Z)); CDP-DG(20:4(5Z,8Z,11Z,14Z)/20:4(8Z,11Z,14Z,17Z)); CL(18:0/18:1(11Z)/20:4(5Z,8Z,11Z,14Z)/20:4(8Z,11Z,14Z,17Z)); Coenzyme A; Cytidine monophosphate; Cytidine triphosphate; Dihydroxyacetone phosphate; Glycerol 3-phosphate; Hydrogen Ion; LPA(18:0/0:0); NAD; NADH; PA(18:0/18:1(11Z)); PG(18:0/18:1(11Z)); PGP(18:0/18:1(11Z)); Phosphate; Pyrophosphate; Stearoyl-CoA; Water; cis-Vaccenoyl-CoA

## Summary
Cardiolipin (CL) is an important component of the inner mitochondrial membrane where it constitutes about 20% of the total lipid composition. It is essential for the optimal function of numerous enzymes that are involved in mitochondrial energy metabolism (Wikipedia). Cardiolipin biosynthesis occurs mainly in the mitochondria, but there also exists an alternative synthesis route for CDP-diacylglycerol that takes place in the endoplasmic reticulum. This second route may supplement this pathway. All membrane-localized enzymes are coloured dark green in the image. First, dihydroxyacetone phosphate (or glycerone phosphate) from glycolysis is used by the cytosolic enzyme glycerol-3-phosphate dehydrogenase [NAD(+)] to synthesize sn-glycerol 3-phosphate. Second, the mitochondrial outer membrane enzyme glycerol-3-phosphate acyltransferase esterifies an acyl-group to the sn-1 position of sn-glycerol 3-phosphate to form 1-acyl-sn-glycerol 3-phosphate (lysophosphatidic acid or LPA). Third, the enzyme 1-acyl-sn-glycerol-3-phosphate acyltransferase converts LPA into phosphatidic acid (PA or 1,2-diacyl-sn-glycerol 3-phosphate) by esterifying an acyl-group to the sn-2 position of the glycerol backbone. PA is then transferred to the inner mitochondrial membrane to continue cardiolipin synthesis. Fourth, magnesium-dependent phosphatidate cytidylyltransferase catalyzes the conversion of PA into CDP-diacylglycerol. Fifth, CDP-diacylglycerol--glycerol-3-phosphate 3-phosphatidyltransferase synthesizes phosphatidylglycerophosphate (PGP). Sixth, phosphatidylglycerophosphatase and protein-tyrosine phosphatase dephosphorylates PGP to form phosphatidylglycerol (PG). Last, cardiolipin synthase catalyzes the synthesis of cardiolipin by transferring a phosphatidyl group from a second CDP-diacylglycerol to PG. It requires a divalent metal cation cofactor.